One subsystem of The Consensus Genome-Scale Metabolic Model of Yeast (hongzhonglu/digital_cell_course), a genome-scale metabolic model of Saccharomyces cerevisiae S288C: 12 reactions and 15 genes.

- acetate + ATP + CoA -> acetyl-CoA + AMP + diphosphate in the cytoplasm. acetyl-CoA synthetase (EC 6.2.1.1), encoded by ACS1 [YAL054C] or ACS2 [YLR153C]. PMID 8910545. KEGG R00235; MetaNetX MNXR95413.
- acetate + ATP + CoA -> acetyl-CoA + AMP + diphosphate in the nucleus. acetyl-CoA synthetase nuclear (EC 6.2.1.1), encoded by ACS2 [YLR153C]. PMID 16857587. KEGG R00235; MetaNetX MNXR95413.
- 2-oxoglutarate + acetyl-CoA + H2O -> CoA + H+ + homocitrate in the nucleus. homocitrate synthase (EC 2.3.3.14), encoded by LYS21 [YDL131W] or LYS20 [YDL182W]. KEGG R00271; MetaNetX MNXR141692. MetaNetX ID curated (PR #220)
- acetaldehyde + H2O + NADP(+) -> acetate + 2 H+ + NADPH in the mitochondrion. aldehyde dehydrogenase (acetylaldehyde, NADP) (EC 1.2.1.5), encoded by ALD5 [YER073W] or ALD4 [YOR374W]. PMID 15256563. KEGG R00711; MetaNetX MNXR95750.
- H+ + methylglyoxal + NADPH -> (S)-lactaldehyde + NADP(+) in the cytoplasm. L-lactaldehyde:NADP+ 1-oxidoreductase (EC 1.1.1.-, 1.1.1.21, 1.1.1.265, 1.1.1.283), encoded by GRE3 [YHR104W] or GRE2 [YOL151W]. PMID 12722185. KEGG R02260; MetaNetX MNXR101010.
- (S)-lactaldehyde + H2O + NAD -> (S)-lactate + 2 H+ + NADH in the cytoplasm. lactaldehyde dehydrogenase, encoded by GRE2 [YOL151W]. PMID 3908097. KEGG R01446; MetaNetX MNXR101018.
- (S)-malate + NAD -> CO2 + NADH + pyruvate in the mitochondrion. malic enzyme (NAD) (EC 1.1.1.38), encoded by MAE1 [YKL029C]. PMID 9603875, 15491864, 22851014. KEGG R00214; MetaNetX MNXR101446.
- pyruvate + 2-hydroxyglutarate -> (R)-lactate + 2-oxoglutarate in the mitochondrion. (R)-2-hydroxyglutarate:pyruvate oxidoreductase (EC 1.1.99.40), encoded by DLD2 [YDL178W] or DLD3 [YEL071W]. Rhea 51608; KEGG R11593; MetaNetX MNXR169718.
- 2-oxoglutarate + acetyl-CoA + H2O -> CoA + H+ + homocitrate in the mitochondrion. homocitrate synthase (EC 2.3.3.14), encoded by LYS21 [YDL131W] or LYS20 [YDL182W]. KEGG R00271; MetaNetX MNXR141692. MetaNetX ID curated (PR #220)
- ATP + bicarbonate + pyruvate -> ADP + H+ + oxaloacetate + phosphate in the cytoplasm. pyruvate carboxylase (EC 6.4.1.1), encoded by PYC2 [YBR218C] or PYC1 [YGL062W]. KEGG R00344; MetaNetX MNXR102391.
- (R)-S-lactoylglutathione + H2O -> (R)-lactate + glutathione + H+ in the cytoplasm. hydroxyacylglutathione hydrolase (EC 3.1.2.6), encoded by GLO2 [YDR272W]. KEGG R01736; MetaNetX MNXR100353.
- glutathione + methylglyoxal -> (R)-S-lactoylglutathione in the cytoplasm. lactoylglutathione lyase (EC 4.4.1.5), encoded by GLO1 [YML004C]. KEGG R02530; MetaNetX MNXR100355.

Subsystem: Pyruvate metabolism